A KEGG organism pathway
Organism: Citrobacter portucalensis (Prokaryotes > Bacteria > Enterobacteria > Citrobacter)
Derived from the reference map by orthology, which does not show that the pathway is active here.

Reaction sequence 1:
(1) Acetyl-[acyl-carrier protein] + Malonyl-[acyl-carrier protein] => Acetoacetyl-[acp]. Acetyl-[acyl-carrier protein] + Malonyl-[acyl-carrier protein] <=> Acetoacetyl-[acp] + CO2 + Acyl-carrier protein (R04355, EC 2.3.1.179, 2.3.1.41). Catalysed by 3-oxoacyl-[acyl-carrier-protein] synthase I: FOB25_12560, fabB (FOB25_18675); 3-oxoacyl-[acyl-carrier-protein] synthase II: fabF (FOB25_02410), FOB25_12545.
(2) Acetoacetyl-[acp] => (3R)-3-Hydroxybutanoyl-[acyl-carrier protein]. (3R)-3-Hydroxybutanoyl-[acyl-carrier protein] + NADP+ <=> Acetoacetyl-[acp] + NADPH + H+ (R04533, EC 1.1.1.100). Catalysed by 3-oxoacyl-[acyl-carrier protein] reductase: FOB25_02080, fabG (FOB25_02420), FOB25_03415, fabG (FOB25_12550).
(3) (3R)-3-Hydroxybutanoyl-[acyl-carrier protein] => But-2-enoyl-[acyl-carrier protein]. (3R)-3-Hydroxybutanoyl-[acyl-carrier protein] <=> But-2-enoyl-[acyl-carrier protein] + H2O (R04428, EC 4.2.1.59). Catalysed by 3-hydroxyacyl-[acyl-carrier protein] dehydratase / trans-2-decenoyl-[acyl-carrier protein] isomerase: fabA (FOB25_03005); 3-hydroxyacyl-[acyl-carrier-protein] dehydratase: fabZ (FOB25_06690).
(4) But-2-enoyl-[acyl-carrier protein] => Butyryl-[acp]. Butyryl-[acp] + NAD+ <=> But-2-enoyl-[acyl-carrier protein] + NADH + H+ (R04429, EC 1.3.1.9). Catalysed by enoyl-[acyl-carrier protein] reductase I: fabI (FOB25_22545); enoyl-[acyl-carrier protein] reductase / trans-2-enoyl-CoA reductase (NAD+): FOB25_11120. Alternatively: Butyryl-[acp] + NADP+ <=> But-2-enoyl-[acyl-carrier protein] + NADPH + H+ (R04430, EC 1.3.1.10). Catalysed by enoyl-[acyl-carrier protein] reductase I: fabI.
(5) Butyryl-[acp] + Malonyl-[acyl-carrier protein] => 3-Oxohexanoyl-[acp]. Butyryl-[acp] + Malonyl-[acyl-carrier protein] <=> 3-Oxohexanoyl-[acp] + CO2 + Acyl-carrier protein (R04952, EC 2.3.1.179, 2.3.1.41). Catalysed by 3-oxoacyl-[acyl-carrier-protein] synthase I: FOB25_12560, fabB; 3-oxoacyl-[acyl-carrier-protein] synthase II: fabF, FOB25_12545.
(6) 3-Oxohexanoyl-[acp] => (3R)-3-Hydroxyhexanoyl-[acyl-carrier protein]. (3R)-3-Hydroxyhexanoyl-[acyl-carrier protein] + NADP+ <=> 3-Oxohexanoyl-[acp] + NADPH + H+ (R04953, EC 1.1.1.100). Catalysed by 3-oxoacyl-[acyl-carrier protein] reductase: FOB25_02080, fabG, FOB25_03415.
(7) (3R)-3-Hydroxyhexanoyl-[acyl-carrier protein] => trans-Hex-2-enoyl-[acp]. (3R)-3-Hydroxyhexanoyl-[acyl-carrier protein] <=> trans-Hex-2-enoyl-[acp] + H2O (R04954, EC 4.2.1.59). Catalysed by 3-hydroxyacyl-[acyl-carrier protein] dehydratase / trans-2-decenoyl-[acyl-carrier protein] isomerase: fabA; 3-hydroxyacyl-[acyl-carrier-protein] dehydratase: fabZ.
(8) trans-Hex-2-enoyl-[acp] => Hexanoyl-[acp]. Hexanoyl-[acp] + NAD+ <=> trans-Hex-2-enoyl-[acp] + NADH + H+ (R04955, EC 1.3.1.9). Catalysed by enoyl-[acyl-carrier protein] reductase I: fabI; enoyl-[acyl-carrier protein] reductase / trans-2-enoyl-CoA reductase (NAD+): FOB25_11120. Alternatively: Hexanoyl-[acp] + NADP+ <=> trans-Hex-2-enoyl-[acp] + NADPH + H+ (R04956, EC 1.3.1.10). Catalysed by enoyl-[acyl-carrier protein] reductase I: fabI.
(9) Hexanoyl-[acp] + Malonyl-[acyl-carrier protein] => 3-Oxooctanoyl-[acp]. Hexanoyl-[acp] + Malonyl-[acyl-carrier protein] <=> 3-Oxooctanoyl-[acp] + CO2 + Acyl-carrier protein (R04957, EC 2.3.1.179, 2.3.1.41). Catalysed by 3-oxoacyl-[acyl-carrier-protein] synthase I: FOB25_12560, fabB; 3-oxoacyl-[acyl-carrier-protein] synthase II: fabF, FOB25_12545.
(10) 3-Oxooctanoyl-[acp] => (3R)-3-Hydroxyoctanoyl-[acyl-carrier protein]. (3R)-3-Hydroxyoctanoyl-[acyl-carrier protein] + NADP+ <=> 3-Oxooctanoyl-[acp] + NADPH + H+ (R04536, EC 1.1.1.100). Catalysed by 3-oxoacyl-[acyl-carrier protein] reductase: FOB25_02080, fabG, FOB25_03415.
(11) (3R)-3-Hydroxyoctanoyl-[acyl-carrier protein] => trans-Oct-2-enoyl-[acp]. (3R)-3-Hydroxyoctanoyl-[acyl-carrier protein] <=> trans-Oct-2-enoyl-[acp] + H2O (R04537, EC 4.2.1.59). Catalysed by 3-hydroxyacyl-[acyl-carrier protein] dehydratase / trans-2-decenoyl-[acyl-carrier protein] isomerase: fabA; 3-hydroxyacyl-[acyl-carrier-protein] dehydratase: fabZ.
(12) trans-Oct-2-enoyl-[acp] => Octanoyl-[acp]. Octanoyl-[acp] + NAD+ <=> trans-Oct-2-enoyl-[acp] + NADH + H+ (R04958, EC 1.3.1.9). Catalysed by enoyl-[acyl-carrier protein] reductase I: fabI; enoyl-[acyl-carrier protein] reductase / trans-2-enoyl-CoA reductase (NAD+): FOB25_11120. Alternatively: Octanoyl-[acp] + NADP+ <=> trans-Oct-2-enoyl-[acp] + NADPH + H+ (R04959, EC 1.3.1.10). Catalysed by enoyl-[acyl-carrier protein] reductase I: fabI.
(13) Octanoyl-[acp] + Malonyl-[acyl-carrier protein] => 3-Oxodecanoyl-[acp]. Octanoyl-[acp] + Malonyl-[acyl-carrier protein] <=> 3-Oxodecanoyl-[acp] + CO2 + Acyl-carrier protein (R04960, EC 2.3.1.179, 2.3.1.41). Catalysed by 3-oxoacyl-[acyl-carrier-protein] synthase I: FOB25_12560, fabB; 3-oxoacyl-[acyl-carrier-protein] synthase II: fabF, FOB25_12545.
(14) 3-Oxodecanoyl-[acp] => (3R)-3-Hydroxydecanoyl-[acyl-carrier protein]. (3R)-3-Hydroxydecanoyl-[acyl-carrier protein] + NADP+ <=> 3-Oxodecanoyl-[acp] + NADPH (R04534, EC 1.1.1.100). Catalysed by 3-oxoacyl-[acyl-carrier protein] reductase: FOB25_02080, fabG, FOB25_03415.
(15) (3R)-3-Hydroxydecanoyl-[acyl-carrier protein] => trans-Dec-2-enoyl-[acp]. (3R)-3-Hydroxydecanoyl-[acyl-carrier protein] <=> trans-Dec-2-enoyl-[acp] + H2O (R04535, EC 4.2.1.59). Catalysed by 3-hydroxyacyl-[acyl-carrier protein] dehydratase / trans-2-decenoyl-[acyl-carrier protein] isomerase: fabA; 3-hydroxyacyl-[acyl-carrier-protein] dehydratase: fabZ.
(16) trans-Dec-2-enoyl-[acp] => Decanoyl-[acp]. Decanoyl-[acp] + NAD+ <=> trans-Dec-2-enoyl-[acp] + NADH + H+ (R04961, EC 1.3.1.9). Catalysed by enoyl-[acyl-carrier protein] reductase I: fabI; enoyl-[acyl-carrier protein] reductase / trans-2-enoyl-CoA reductase (NAD+): FOB25_11120. Alternatively: Decanoyl-[acp] + NADP+ <=> trans-Dec-2-enoyl-[acp] + NADPH + H+ (R04962, EC 1.3.1.10). Catalysed by enoyl-[acyl-carrier protein] reductase I: fabI.
(17) Decanoyl-[acp] + Malonyl-[acyl-carrier protein] => 3-Oxododecanoyl-[acp]. Decanoyl-[acp] + Malonyl-[acyl-carrier protein] <=> 3-Oxododecanoyl-[acp] + CO2 + Acyl-carrier protein (R04963, EC 2.3.1.179, 2.3.1.41). Catalysed by 3-oxoacyl-[acyl-carrier-protein] synthase I: FOB25_12560, fabB; 3-oxoacyl-[acyl-carrier-protein] synthase II: fabF, FOB25_12545.
(18) 3-Oxododecanoyl-[acp] => (3R)-3-Hydroxydodecanoyl-[acyl-carrier protein]. (3R)-3-Hydroxydodecanoyl-[acyl-carrier protein] + NADP+ <=> 3-Oxododecanoyl-[acp] + NADPH + H+ (R04964, EC 1.1.1.100). Catalysed by 3-oxoacyl-[acyl-carrier protein] reductase: FOB25_02080, fabG, FOB25_03415.
(19) (3R)-3-Hydroxydodecanoyl-[acyl-carrier protein] => trans-Dodec-2-enoyl-[acp]. (3R)-3-Hydroxydodecanoyl-[acyl-carrier protein] <=> trans-Dodec-2-enoyl-[acp] + H2O (R04965, EC 4.2.1.59). Catalysed by 3-hydroxyacyl-[acyl-carrier protein] dehydratase / trans-2-decenoyl-[acyl-carrier protein] isomerase: fabA; 3-hydroxyacyl-[acyl-carrier-protein] dehydratase: fabZ.
(20) trans-Dodec-2-enoyl-[acp] => Dodecanoyl-[acyl-carrier protein]. Dodecanoyl-[acyl-carrier protein] + NAD+ <=> trans-Dodec-2-enoyl-[acp] + NADH + H+ (R04724, EC 1.3.1.9). Catalysed by enoyl-[acyl-carrier protein] reductase I: fabI; enoyl-[acyl-carrier protein] reductase / trans-2-enoyl-CoA reductase (NAD+): FOB25_11120. Alternatively: Dodecanoyl-[acyl-carrier protein] + NADP+ <=> trans-Dodec-2-enoyl-[acp] + NADPH + H+ (R04725, EC 1.3.1.10). Catalysed by enoyl-[acyl-carrier protein] reductase I: fabI.
(21) Dodecanoyl-[acyl-carrier protein] + Malonyl-[acyl-carrier protein] => 3-Oxotetradecanoyl-[acp]. Dodecanoyl-[acyl-carrier protein] + Malonyl-[acyl-carrier protein] <=> 3-Oxotetradecanoyl-[acp] + CO2 + Acyl-carrier protein (R04726, EC 2.3.1.179, 2.3.1.41). Catalysed by 3-oxoacyl-[acyl-carrier-protein] synthase I: FOB25_12560, fabB; 3-oxoacyl-[acyl-carrier-protein] synthase II: fabF, FOB25_12545.
(22) 3-Oxotetradecanoyl-[acp] => (3R)-3-Hydroxytetradecanoyl-[acyl-carrier protein]. (3R)-3-Hydroxytetradecanoyl-[acyl-carrier protein] + NADP+ <=> 3-Oxotetradecanoyl-[acp] + NADPH + H+ (R04566, EC 1.1.1.100). Catalysed by 3-oxoacyl-[acyl-carrier protein] reductase: FOB25_02080, fabG, FOB25_03415.
(23) (3R)-3-Hydroxytetradecanoyl-[acyl-carrier protein] => trans-Tetradec-2-enoyl-[acp]. (3R)-3-Hydroxytetradecanoyl-[acyl-carrier protein] <=> trans-Tetradec-2-enoyl-[acp] + H2O (R04568, EC 4.2.1.59). Catalysed by 3-hydroxyacyl-[acyl-carrier protein] dehydratase / trans-2-decenoyl-[acyl-carrier protein] isomerase: fabA; 3-hydroxyacyl-[acyl-carrier-protein] dehydratase: fabZ.
(24) trans-Tetradec-2-enoyl-[acp] => Tetradecanoyl-[acp]. Tetradecanoyl-[acp] + NAD+ <=> trans-Tetradec-2-enoyl-[acp] + NADH + H+ (R04966, EC 1.3.1.9). Catalysed by enoyl-[acyl-carrier protein] reductase I: fabI; enoyl-[acyl-carrier protein] reductase / trans-2-enoyl-CoA reductase (NAD+): FOB25_11120. Alternatively: Tetradecanoyl-[acp] + NADP+ <=> trans-Tetradec-2-enoyl-[acp] + NADPH + H+ (R04967, EC 1.3.1.10). Catalysed by enoyl-[acyl-carrier protein] reductase I: fabI.
(25) Tetradecanoyl-[acp] + Malonyl-[acyl-carrier protein] => 3-Oxohexadecanoyl-[acp]. Tetradecanoyl-[acp] + Malonyl-[acyl-carrier protein] <=> 3-Oxohexadecanoyl-[acp] + CO2 + Acyl-carrier protein (R04968, EC 2.3.1.179, 2.3.1.41). Catalysed by 3-oxoacyl-[acyl-carrier-protein] synthase I: FOB25_12560, fabB; 3-oxoacyl-[acyl-carrier-protein] synthase II: fabF, FOB25_12545.
(26) 3-Oxohexadecanoyl-[acp] => (3R)-3-Hydroxypalmitoyl-[acyl-carrier protein]. (3R)-3-Hydroxypalmitoyl-[acyl-carrier protein] + NADP+ <=> 3-Oxohexadecanoyl-[acp] + NADPH + H+ (R04543, EC 1.1.1.100). Catalysed by 3-oxoacyl-[acyl-carrier protein] reductase: FOB25_02080, fabG, FOB25_03415.
(27) (3R)-3-Hydroxypalmitoyl-[acyl-carrier protein] => trans-Hexadec-2-enoyl-[acp]. (3R)-3-Hydroxypalmitoyl-[acyl-carrier protein] <=> trans-Hexadec-2-enoyl-[acp] + H2O (R04544, EC 4.2.1.59). Catalysed by 3-hydroxyacyl-[acyl-carrier protein] dehydratase / trans-2-decenoyl-[acyl-carrier protein] isomerase: fabA; 3-hydroxyacyl-[acyl-carrier-protein] dehydratase: fabZ.
(28) trans-Hexadec-2-enoyl-[acp] => Hexadecanoyl-[acp]. Hexadecanoyl-[acp] + NAD+ <=> trans-Hexadec-2-enoyl-[acp] + NADH + H+ (R04969, EC 1.3.1.9). Catalysed by enoyl-[acyl-carrier protein] reductase I: fabI; enoyl-[acyl-carrier protein] reductase / trans-2-enoyl-CoA reductase (NAD+): FOB25_11120. Alternatively: Hexadecanoyl-[acp] + NADP+ <=> trans-Hexadec-2-enoyl-[acp] + NADPH + H+ (R04970, EC 1.3.1.10). Catalysed by enoyl-[acyl-carrier protein] reductase I: fabI.

Reaction sequence 2 (genes listed for only part of it):
(1) Palmitoyl-CoA => trans-Hexadec-2-enoyl-CoA. Reaction R01279. No gene is listed for this step.
(2) trans-Hexadec-2-enoyl-CoA <=> (S)-3-Hydroxyhexadecanoyl-CoA. (S)-3-Hydroxyhexadecanoyl-CoA <=> trans-Hexadec-2-enoyl-CoA + H2O (R04738, EC 4.2.1.17). Catalysed by enoyl-CoA hydratase: FOB25_01995; 3-hydroxyacyl-CoA dehydrogenase / enoyl-CoA hydratase / 3-hydroxybutyryl-CoA epimerase: fadJ (FOB25_18625); 3-hydroxyacyl-CoA dehydrogenase / enoyl-CoA hydratase / 3-hydroxybutyryl-CoA epimerase / enoyl-CoA isomerase: fadB (FOB25_10780).
(3) (S)-3-Hydroxyhexadecanoyl-CoA <=> 3-Oxopalmitoyl-CoA. (S)-3-Hydroxyhexadecanoyl-CoA + NAD+ <=> 3-Oxopalmitoyl-CoA + NADH + H+ (R04737, EC 1.1.1.35). Catalysed by 3-hydroxyacyl-CoA dehydrogenase / enoyl-CoA hydratase / 3-hydroxybutyryl-CoA epimerase: fadJ; 3-hydroxyacyl-CoA dehydrogenase / enoyl-CoA hydratase / 3-hydroxybutyryl-CoA epimerase / enoyl-CoA isomerase: fadB.
(4) 3-Oxopalmitoyl-CoA <=> Tetradecanoyl-CoA + Acetyl-CoA. Tetradecanoyl-CoA + Acetyl-CoA <=> CoA + 3-Oxopalmitoyl-CoA (R03991, EC 2.3.1.16). Catalysed by acetyl-CoA acyltransferase: fadA (FOB25_10785), fadI (FOB25_18620).
(5) Tetradecanoyl-CoA => trans-Tetradec-2-enoyl-CoA. Reaction R03990. No gene is listed for this step.
(6) trans-Tetradec-2-enoyl-CoA <=> (S)-3-Hydroxytetradecanoyl-CoA. (S)-3-Hydroxytetradecanoyl-CoA <=> trans-Tetradec-2-enoyl-CoA + H2O (R04740, EC 4.2.1.17). Catalysed by enoyl-CoA hydratase: FOB25_01995; 3-hydroxyacyl-CoA dehydrogenase / enoyl-CoA hydratase / 3-hydroxybutyryl-CoA epimerase: fadJ; 3-hydroxyacyl-CoA dehydrogenase / enoyl-CoA hydratase / 3-hydroxybutyryl-CoA epimerase / enoyl-CoA isomerase: fadB.
(7) (S)-3-Hydroxytetradecanoyl-CoA <=> 3-Oxotetradecanoyl-CoA. (S)-3-Hydroxytetradecanoyl-CoA + NAD+ <=> 3-Oxotetradecanoyl-CoA + NADH (R04739, EC 1.1.1.35). Catalysed by 3-hydroxyacyl-CoA dehydrogenase / enoyl-CoA hydratase / 3-hydroxybutyryl-CoA epimerase: fadJ; 3-hydroxyacyl-CoA dehydrogenase / enoyl-CoA hydratase / 3-hydroxybutyryl-CoA epimerase / enoyl-CoA isomerase: fadB.
(8) 3-Oxotetradecanoyl-CoA <=> Lauroyl-CoA + Acetyl-CoA. Lauroyl-CoA + Acetyl-CoA <=> CoA + 3-Oxotetradecanoyl-CoA (R03858, EC 2.3.1.16). Catalysed by acetyl-CoA acyltransferase: fadA, fadI.
(9) Lauroyl-CoA => 2-trans-Dodecenoyl-CoA. Reaction R03857. No gene is listed for this step.
(10) 2-trans-Dodecenoyl-CoA <=> (S)-3-Hydroxydodecanoyl-CoA. (S)-3-Hydroxydodecanoyl-CoA <=> 2-trans-Dodecenoyl-CoA + H2O (R04170, EC 4.2.1.17). Catalysed by enoyl-CoA hydratase: FOB25_01995; 3-hydroxyacyl-CoA dehydrogenase / enoyl-CoA hydratase / 3-hydroxybutyryl-CoA epimerase: fadJ; 3-hydroxyacyl-CoA dehydrogenase / enoyl-CoA hydratase / 3-hydroxybutyryl-CoA epimerase / enoyl-CoA isomerase: fadB.
(11) (S)-3-Hydroxydodecanoyl-CoA <=> 3-Oxododecanoyl-CoA. (S)-3-Hydroxydodecanoyl-CoA + NAD+ <=> 3-Oxododecanoyl-CoA + NADH + H+ (R04741, EC 1.1.1.35). Catalysed by 3-hydroxyacyl-CoA dehydrogenase / enoyl-CoA hydratase / 3-hydroxybutyryl-CoA epimerase: fadJ; 3-hydroxyacyl-CoA dehydrogenase / enoyl-CoA hydratase / 3-hydroxybutyryl-CoA epimerase / enoyl-CoA isomerase: fadB.
(12) 3-Oxododecanoyl-CoA <=> Decanoyl-CoA + Acetyl-CoA. Decanoyl-CoA + Acetyl-CoA <=> CoA + 3-Oxododecanoyl-CoA (R04742, EC 2.3.1.16). Catalysed by acetyl-CoA acyltransferase: fadA, fadI.
(13) Decanoyl-CoA => trans-Dec-2-enoyl-CoA. Reaction R04754. No gene is listed for this step.
(14) trans-Dec-2-enoyl-CoA <=> (S)-Hydroxydecanoyl-CoA. (S)-Hydroxydecanoyl-CoA <=> trans-Dec-2-enoyl-CoA + H2O (R04744, EC 4.2.1.17). Catalysed by enoyl-CoA hydratase: FOB25_01995; 3-hydroxyacyl-CoA dehydrogenase / enoyl-CoA hydratase / 3-hydroxybutyryl-CoA epimerase: fadJ; 3-hydroxyacyl-CoA dehydrogenase / enoyl-CoA hydratase / 3-hydroxybutyryl-CoA epimerase / enoyl-CoA isomerase: fadB.
(15) (S)-Hydroxydecanoyl-CoA <=> 3-Oxodecanoyl-CoA. Reaction R04743. No gene is listed for this step.
(16) 3-Oxodecanoyl-CoA <=> Octanoyl-CoA + Acetyl-CoA. Octanoyl-CoA + Acetyl-CoA <=> CoA + 3-Oxodecanoyl-CoA (R03778, EC 2.3.1.16). Catalysed by acetyl-CoA acyltransferase: fadA, fadI.
(17) Octanoyl-CoA => trans-Oct-2-enoyl-CoA. Reaction R03777. No gene is listed for this step.
(18) trans-Oct-2-enoyl-CoA <=> (S)-3-Hydroxyoctanoyl-CoA. (S)-3-Hydroxyoctanoyl-CoA <=> trans-Oct-2-enoyl-CoA + H2O (R04746, EC 4.2.1.17). Catalysed by enoyl-CoA hydratase: FOB25_01995; 3-hydroxyacyl-CoA dehydrogenase / enoyl-CoA hydratase / 3-hydroxybutyryl-CoA epimerase: fadJ; 3-hydroxyacyl-CoA dehydrogenase / enoyl-CoA hydratase / 3-hydroxybutyryl-CoA epimerase / enoyl-CoA isomerase: fadB.
(19) (S)-3-Hydroxyoctanoyl-CoA <=> 3-Oxooctanoyl-CoA. (S)-3-Hydroxyoctanoyl-CoA + NAD+ <=> 3-Oxooctanoyl-CoA + NADH + H+ (R04745, EC 1.1.1.35). Catalysed by 3-hydroxyacyl-CoA dehydrogenase / enoyl-CoA hydratase / 3-hydroxybutyryl-CoA epimerase: fadJ; 3-hydroxyacyl-CoA dehydrogenase / enoyl-CoA hydratase / 3-hydroxybutyryl-CoA epimerase / enoyl-CoA isomerase: fadB.
(20) 3-Oxooctanoyl-CoA <=> Hexanoyl-CoA + Acetyl-CoA. Hexanoyl-CoA + Acetyl-CoA <=> CoA + 3-Oxooctanoyl-CoA (R04747, EC 2.3.1.16). Catalysed by acetyl-CoA acyltransferase: fadA, fadI.
(21) Hexanoyl-CoA => trans-Hex-2-enoyl-CoA. Reaction R04751. No gene is listed for this step.
(22) trans-Hex-2-enoyl-CoA <=> (S)-Hydroxyhexanoyl-CoA. (S)-Hydroxyhexanoyl-CoA <=> trans-Hex-2-enoyl-CoA + H2O (R04749, EC 4.2.1.17). Catalysed by enoyl-CoA hydratase: FOB25_01995; 3-hydroxyacyl-CoA dehydrogenase / enoyl-CoA hydratase / 3-hydroxybutyryl-CoA epimerase: fadJ; 3-hydroxyacyl-CoA dehydrogenase / enoyl-CoA hydratase / 3-hydroxybutyryl-CoA epimerase / enoyl-CoA isomerase: fadB.
(23) (S)-Hydroxyhexanoyl-CoA <=> 3-Oxohexanoyl-CoA. (S)-Hydroxyhexanoyl-CoA + NAD+ <=> 3-Oxohexanoyl-CoA + NADH + H+ (R04748, EC 1.1.1.35). Catalysed by 3-hydroxyacyl-CoA dehydrogenase / enoyl-CoA hydratase / 3-hydroxybutyryl-CoA epimerase: fadJ; 3-hydroxyacyl-CoA dehydrogenase / enoyl-CoA hydratase / 3-hydroxybutyryl-CoA epimerase / enoyl-CoA isomerase: fadB.
(24) 3-Oxohexanoyl-CoA <=> Butanoyl-CoA + Acetyl-CoA. Acetyl-CoA + Butanoyl-CoA <=> CoA + 3-Oxohexanoyl-CoA (R01177, EC 2.3.1.16, 2.3.1.9). Catalysed by acetyl-CoA C-acetyltransferase: FOB25_15945, FOB25_23370; acetyl-CoA acyltransferase: fadA, fadI.
(25) Butanoyl-CoA <=> Crotonoyl-CoA. Reaction R01175. No gene is listed for this step.
(26) Crotonoyl-CoA <=> (S)-3-Hydroxybutanoyl-CoA. (S)-3-Hydroxybutanoyl-CoA <=> Crotonoyl-CoA + H2O (R03026, EC 4.2.1.17). Catalysed by enoyl-CoA hydratase: FOB25_01995; 3-hydroxyacyl-CoA dehydrogenase / enoyl-CoA hydratase / 3-hydroxybutyryl-CoA epimerase: fadJ; 3-hydroxyacyl-CoA dehydrogenase / enoyl-CoA hydratase / 3-hydroxybutyryl-CoA epimerase / enoyl-CoA isomerase: fadB.
(27) (S)-3-Hydroxybutanoyl-CoA <=> Acetoacetyl-CoA. (S)-3-Hydroxybutanoyl-CoA + NAD+ <=> Acetoacetyl-CoA + NADH + H+ (R01975, EC 1.1.1.35). Catalysed by 3-hydroxyacyl-CoA dehydrogenase / enoyl-CoA hydratase / 3-hydroxybutyryl-CoA epimerase: fadJ; 3-hydroxyacyl-CoA dehydrogenase / enoyl-CoA hydratase / 3-hydroxybutyryl-CoA epimerase / enoyl-CoA isomerase: fadB.
(28) Acetoacetyl-CoA <=> Acetyl-CoA. 2 Acetyl-CoA <=> CoA + Acetoacetyl-CoA (R00238, EC 2.3.1.16, 2.3.1.9). Catalysed by acetyl-CoA C-acetyltransferase: FOB25_15945, FOB25_23370; acetyl-CoA acyltransferase: fadA, fadI.

Reaction sequence 3 (genes listed for only part of it):
(1) Acetyl-CoA => Malonyl-CoA. ATP + Acetyl-CoA + HCO3- <=> ADP + Orthophosphate + Malonyl-CoA (R00742, EC 6.4.1.2). Catalysed by acetyl-CoA carboxylase, biotin carboxylase subunit: accC (FOB25_13695); acetyl-CoA carboxylase carboxyl transferase subunit alpha: accA (FOB25_06665); acetyl-CoA carboxylase carboxyl transferase subunit beta: accD (FOB25_18710); acetyl-CoA carboxylase biotin carboxyl carrier protein: accB (FOB25_13700).
(2) Malonyl-CoA => Malonyl-[acyl-carrier protein]. Malonyl-CoA + Acyl-carrier protein <=> CoA + Malonyl-[acyl-carrier protein] (R01626, EC 2.3.1.39). Catalysed by [acyl-carrier-protein] S-malonyltransferase: fabD (FOB25_02425).
(3) From the substrate of step 1: Acetyl-CoA => Acetyl-[acyl-carrier protein]. Reaction R01624. No gene is listed for this step.
(4) Acetyl-[acyl-carrier protein] + Malonyl-[acyl-carrier protein] => Acetoacetyl-[acp]. Reaction R04355 (FOB25_12560, fabB, fabF, FOB25_12545), as in step 1 of reaction sequence 1.
* Alternative to steps 3-4: Acetyl-CoA + Malonyl-[acyl-carrier protein] => Acetoacetyl-[acp]. Acetyl-CoA + Malonyl-[acyl-carrier protein] <=> Acetoacetyl-[acp] + CoA + CO2 (R10707, EC 2.3.1.180). Catalysed by 3-oxoacyl-[acyl-carrier-protein] synthase III: FOB25_02430.

Further reactions:
* Hexadecanoic acid => Palmitoyl-CoA. ATP + Hexadecanoic acid + CoA <=> AMP + Palmitoyl-CoA + Diphosphate (R01280, EC 6.2.1.3). Catalysed by long-chain-fatty-acid---CoA ligase: fadD (FOB25_21770).
* Hexadecanoyl-[acp] => 3-Oxostearoyl-[acp]. Hexadecanoyl-[acp] + Malonyl-[acyl-carrier protein] <=> 3-Oxostearoyl-[acp] + Acyl-carrier protein + CO2 (R07762, EC 2.3.1.179, 2.3.1.41). Catalysed by 3-oxoacyl-[acyl-carrier-protein] synthase I: FOB25_12560, fabB; 3-oxoacyl-[acyl-carrier-protein] synthase II: fabF, FOB25_12545.
* 3-Oxostearoyl-[acp] => (3R)-3-Hydroxyoctadecanoyl-[acyl-carrier protein]. 3-Oxostearoyl-[acp] + NADPH + H+ <=> (3R)-3-Hydroxyoctadecanoyl-[acyl-carrier protein] + NADP+ (R07763, EC 1.1.1.100). Catalysed by 3-oxoacyl-[acyl-carrier protein] reductase: FOB25_02080, fabG, FOB25_03415.
* (3R)-3-Hydroxyoctadecanoyl-[acyl-carrier protein] => (2E)-Octadecenoyl-[acp]. (3R)-3-Hydroxyoctadecanoyl-[acyl-carrier protein] <=> (2E)-Octadecenoyl-[acp] + H2O (R07764, EC 2.3.1.-, 4.2.1.-). Catalysed by 3-hydroxyacyl-[acyl-carrier-protein] dehydratase: fabZ.
* (2E)-Octadecenoyl-[acp] => Octadecanoyl-[acyl-carrier protein]. (2E)-Octadecenoyl-[acp] + NADH + H+ <=> Octadecanoyl-[acyl-carrier protein] + NAD+ (R07765, EC 1.3.1.9). Catalysed by enoyl-[acyl-carrier protein] reductase I: fabI.

The pathway described above: Fatty acid metabolism - Citrobacter portucalensis
KEGG pathway cpot01212
Class: Pathway map

Modules complete in this genome:
* beta-Oxidation, acyl-CoA synthesis (M00086)
* Fatty acid biosynthesis, initiation (M00082)
* Fatty acid biosynthesis, elongation (M00083)
* beta-Oxidation (M00087)
